One subsystem of agita_genomic (mishakula-group/Dechloromonas_agitata_GSM), a genome-scale metabolic model of an organism or community that the file does not name: 6 reactions and 1 gene.

reaction | equation | compartment | EC | gene rule | PMID
S-adenosyl-L-methionine:3-(all-trans-octaprenyl)benzene-1,2-diol 2-O-methyltransferase | S-Adenosyl-L-methionine-c0 + 2-Octaprenyl-6-hydroxyphenol-c0 <=> H+-c0 + S-Adenosyl-homocysteine-c0 + 2-Octaprenyl-6-methoxyphenol-c0 | cytosol | 2.1.1.222 | NZ_KI912532_1_3338645_3339340 | -
S-adenosyl-L-methionine:2-nonaprenyl-3-methyl-5-hydroxy-6-methoxy-1,4-benzoquinone 3-O-methyltransferase | S-Adenosyl-L-methionine-c0 + 3-Demethylubiquinone-9 <=> S-Adenosyl-homocysteine-c0 + Ubiquinone-9 | cytosol | 2.1.1.64 | NZ_KI912532_1_3338645_3339340 | -
5-demethylubiquinone-8 methyltransferase | S-Adenosyl-L-methionine-c0 + 2-Octaprenyl-3-methyl-5-hydroxy-6-methoxy-1,4-benzoquinol-c0 <=> H+-c0 + S-Adenosyl-homocysteine-c0 + Ubiquinol-8-c0 | cytosol | 2.1.1.64 | NZ_KI912532_1_3338645_3339340 | -
3-demethylubiquinone-9 3-o-methyltransferase | S-Adenosyl-L-methionine-c0 + 2-Octaprenyl-3-methyl-5-hydroxy-6-methoxy-1,4-benzoquinone <=> H+-c0 + S-Adenosyl-homocysteine-c0 + Ubiquinone-8-c0 | cytosol | 2.1.1.64 | NZ_KI912532_1_3338645_3339340 | -
S-adenosyl-L-methionine:3-polyprenylcatechol 1-O-methyltransferase | S-Adenosyl-L-methionine-c0 + 3-Polyprenylcatechol <=> H+-c0 + S-Adenosyl-homocysteine-c0 + 2-Polyprenyl-6-methoxyphenol | cytosol | 2.1.1.222 | NZ_KI912532_1_3338645_3339340 | -
R08781 | S-Adenosyl-L-methionine-c0 + 2-Polyprenyl-3-methyl-5-hydroxy-6-methoxy-1,4-benzoquinone <=> H+-c0 + S-Adenosyl-homocysteine-c0 + Q | cytosol | 2.1.1.64 | NZ_KI912532_1_3338645_3339340 | -

Subsystem: ubiquinol-8 biosynthesis (prokaryotic)